Propanoate metabolism - Synechococcus sp. JA-3-3Ab
KEGG pathway cya00640
Organism: Synechococcus sp. JA-3-3Ab (Prokaryotes > Bacteria > Cyanobacteriota > Synechococcus)
The steps and any description are KEGG's general ones. This genome's genes are matched to them by orthology.
Class: Metabolism > Carbohydrate metabolism

[Reactions]
(Z)-But-2-ene-1,2,3-tricarboxylate <=> (2S,3R)-3-Hydroxybutane-1,2,3-tricarboxylate. (2S,3R)-3-Hydroxybutane-1,2,3-tricarboxylate <=> (Z)-But-2-ene-1,2,3-tricarboxylate + H2O (R04425, EC 4.2.1.99). Catalysed by aconitate hydratase 2 / 2-methylisocitrate dehydratase: acnB (CYA_1444).
2-Oxobutanoate <=> Propanoyl-CoA. 2-Oxobutanoate + CoA <=> Propanoyl-CoA + Formate (R06987, EC 2.3.1.54). Catalysed by formate C-acetyltransferase: pflB (CYA_0477).
Enzyme N6-(dihydrolipoyl)lysine => Enzyme N6-(lipoyl)lysine. Enzyme N6-(dihydrolipoyl)lysine + NAD+ <=> Enzyme N6-(lipoyl)lysine + NADH + H+ (R07618, EC 1.8.1.4). Catalysed by dihydrolipoyl dehydrogenase: lpdA (CYA_2059).
Propanoate <=> Propanoyl phosphate. ATP + Propanoate <=> ADP + Propanoyl phosphate (R01353, EC 2.7.2.1). Catalysed by acetate kinase: ackA (CYA_2688).
3-Oxopropanoate <=> beta-Alanine. L-Alanine + 3-Oxopropanoate <=> Pyruvate + beta-Alanine (R00907, EC 2.6.1.18). Catalysed by beta-alanine--pyruvate transaminase: CYA_0689.
Acetyl-CoA => Malonyl-CoA. ATP + Acetyl-CoA + HCO3- <=> ADP + Orthophosphate + Malonyl-CoA (R00742, EC 6.4.1.2). Catalysed by acetyl-CoA carboxylase, biotin carboxylase subunit: accC (CYA_0852); acetyl-CoA carboxylase carboxyl transferase subunit alpha: accA (CYA_2152); acetyl-CoA carboxylase carboxyl transferase subunit beta: accD (CYA_2104); acetyl-CoA carboxylase biotin carboxyl carrier protein: accB (CYA_1271).
2-Hydroxybutanoic acid <=> 2-Oxobutanoate. 2-Hydroxybutanoic acid + NAD+ <=> 2-Oxobutanoate + NADH + H+ (R01000, EC 1.1.1.27). Catalysed by L-lactate dehydrogenase: CYA_2670.

[Compounds on the reference map, across all species]
Acetyl-CoA; Succinate; Thiamin diphosphate; Malonyl-CoA; Succinyl-CoA; beta-Alanine; Propanoyl-CoA; 2-Oxobutanoate; Glycerone phosphate; Propanoate; (S)-Lactate; 3-Oxopropanoate; (S)-Lactaldehyde; Propanal; Acrylic acid; Methylglyoxal; Propane-1,2-diol; (S)-Methylmalonyl-CoA; Propynoate; Lactoyl-CoA; Propenoyl-CoA; 3-Hydroxypropanoate; (R)-Methylmalonyl-CoA; Methylmalonate; 2-Methylcitrate; beta-Alanyl-CoA; Propanoyl phosphate; (Z)-But-2-ene-1,2,3-tricarboxylate; (2S,3R)-3-Hydroxybutane-1,2,3-tricarboxylate; Hydroxyacetone; 3-Hydroxypropionyl-CoA; Propane-1-ol; Propionyladenylate; 2-Hydroxybutanoic acid; 3-Oxopropionyl-CoA; (S)-Methylmalonate semialdehyde; Enzyme N6-(lipoyl)lysine; Enzyme N6-(dihydrolipoyl)lysine; 2-(alpha-Hydroxypropyl)thiamine diphosphate; Enzyme N6-(S-propyldihydrolipoyl)lysine; 2-Methyl-trans-aconitate

[Related pathways]
Glycolysis / Gluconeogenesis; Citrate cycle (TCA cycle); Glycine, serine and threonine metabolism; Cysteine and methionine metabolism; Valine, leucine and isoleucine degradation; beta-Alanine metabolism; Pyruvate metabolism; C5-Branched dibasic acid metabolism; Pantothenate and CoA biosynthesis
